One subsystem of Path2Models BMID000000141395, a genome-scale metabolic model of Methylobacterium extorquens (strain PA1): 5 reactions and 13 genes.
The model assigns no subsystems; reactions are grouped by the KEGG pathway of their KEGG reaction, so a group may be only a fragment of its pathway. Arrows are two-way because the pipeline did not curate directions.

1. (5-L-glutamyl)-peptide:taurine 5-glutamyltransferase, EC 2.3.2.2
   taurine + (5-L-Glutamyl)-peptide ⇌ a peptide + 5-Glutamyl-taurine  (intracellular)
   Genes: Mext_1030 or Mext_1754 or Mext_4849

2. ATP:acetate phosphotransferase, EC 2.7.2.1, 2.7.2.15
   acetyl phosphate(2-) + ADP ⇌ acetate + ATP  (intracellular)
   Genes: Mext_0053 or Mext_0563 or MetaCyc_GI32_53_MONOMER or MetaCyc_GI32_567_MONOMER

3. L-glutamate:NAD+ oxidoreductase (deaminating), EC 1.4.1.2, 1.4.1.3, 1.4.1.4
   H2O + NAD(+) + L-glutamate ⇌ H(+) + NADH(2-) + NH4(+) + 2-oxoglutarate  (intracellular)
   Genes: Mext_2070 or Mext_3266 or Mext_3267

4. L-Alanine:NAD+ oxidoreductase (deaminating), EC 1.4.1.1
   H2O + L-alanine zwitterion + NAD(+) ⇌ H(+) + NADH(2-) + NH4(+) + pyruvate  (intracellular)
   Genes: Mext_1795 or Mext_4200

5. acetyl-CoA:phosphate acetyltransferase, EC 2.3.1.8
   CoA + acetyl phosphate(2-) ⇌ acetyl-CoA(4-) + phosphate  (intracellular)
   Genes: MetaCyc_GI32_52_MONOMER

Subsystem: Taurine and hypotaurine metabolism